One subsystem of Lactobacillus_reuteri_CF48_3A_ (opencobra/cobratoolbox), a genome-scale metabolic model of Limosilactobacillus reuteri CF48-3A: 4 reactions and 4 genes.

reaction | equation | compartment | EC | gene rule | PMID
hydroxymethylpyrimidine kinase (ATP) | 4-Amino-5-hydroxymethyl-2-methylpyrimidine + ATP -> 4-Amino-2-methyl-5-phosphomethylpyrimidine + ADP + H+ | cytosol | 2.7.1.49 | 525341.3.peg.784 | -
phosphomethylpyrimidine kinase | 4-Amino-2-methyl-5-phosphomethylpyrimidine + ATP -> 2-Methyl-4-amino-5-hydroxymethylpyrimidine diphosphate + ADP | cytosol | 2.7.4.7 | 525341.3.peg.784 | -
thiazole phosphate synthesis | ATP + L-cysteine + 1-deoxy-D-xylulose 5-phosphate + L-tyrosine -> 4-Hydroxy-benzyl alcohol + 4-Methyl-5-(2-phosphoethyl)-thiazole + L-alanine + AMP + CO2 + H2O + H+ + Diphosphate | cytosol | - | 525341.3.peg.1409 or 525341.3.peg.1531 | -
Thiamin Pyrophosphokinase (Ec 2.7.6.2) | ATP + Thiamin -> AMP + H+ + Thiamine diphosphate | cytosol | 2.7.6.2 | 525341.3.peg.1664 | -

Genes: 525341.3.peg.784, 525341.3.peg.1409, 525341.3.peg.1531, 525341.3.peg.1664

Subsystem: Thiamine metabolism